A KEGG organism pathway
Organism: Guptibacillus hwajinpoensis (Prokaryotes > Bacteria > Bacilli > Guptibacillus) (part 2 of 2)
Projected from a reference pathway through KEGG orthologs, so not all of it need apply to this organism.

[Reaction sequence 12 (genes listed for only part of it)]
9) Enoylpimeloyl-[acp] methyl ester => Pimeloyl-[acyl-carrier protein] methyl ester. Enoylpimeloyl-[acp] methyl ester + NADPH + H+ <=> Pimeloyl-[acyl-carrier protein] methyl ester + NADP+ (R10122, EC 1.3.1.10). Catalysed by enoyl-[acyl-carrier protein] reductase I: fabI.
10) Pimeloyl-[acyl-carrier protein] methyl ester => Pimeloyl-[acyl-carrier protein]. Reaction R09725. No gene is listed for this step.

[Reaction sequence 13 (genes listed for only part of it)]
1) GTP => Formamidopyrimidine nucleoside triphosphate. GTP + H2O <=> Formamidopyrimidine nucleoside triphosphate (R00428, EC 3.5.4.16). Catalysed by GTP cyclohydrolase IA: folE (LC071_02605).
2) Formamidopyrimidine nucleoside triphosphate => 2,5-Diaminopyrimidine nucleoside triphosphate. Formamidopyrimidine nucleoside triphosphate + H2O <=> 2,5-Diaminopyrimidine nucleoside triphosphate + Formate (R05046, EC 3.5.4.16). Catalysed by GTP cyclohydrolase IA: folE.
3) 2,5-Diaminopyrimidine nucleoside triphosphate <=> 2,5-Diamino-6-(5'-triphosphoryl-3',4'-trihydroxy-2'-oxopentyl)-amino-4-oxopyrimidine (R05048, EC 3.5.4.16). Catalysed by GTP cyclohydrolase IA: folE.
4) 2,5-Diamino-6-(5'-triphosphoryl-3',4'-trihydroxy-2'-oxopentyl)-amino-4-oxopyrimidine => 7,8-Dihydroneopterin 3'-triphosphate. 7,8-Dihydroneopterin 3'-triphosphate + H2O <=> 2,5-Diamino-6-(5'-triphosphoryl-3',4'-trihydroxy-2'-oxopentyl)-amino-4-oxopyrimidine (R04639, EC 3.5.4.16). Catalysed by GTP cyclohydrolase IA: folE.
5) 7,8-Dihydroneopterin 3'-triphosphate => Dihydroneopterin phosphate. Reaction R04638. No gene is listed for this step.
6) Dihydroneopterin phosphate => 7,8-Dihydroneopterin. Reaction R04621. No gene is listed for this step.
* Alternative to steps 5-6: 7,8-Dihydroneopterin 3'-triphosphate => 7,8-Dihydroneopterin. 7,8-Dihydroneopterin 3'-triphosphate + 3 H2O <=> 7,8-Dihydroneopterin + 3 Orthophosphate (R04620, EC 3.1.3.1). Catalysed by alkaline phosphatase: LC071_17485.
7) 7,8-Dihydroneopterin => 6-(Hydroxymethyl)-7,8-dihydropterin. 7,8-Dihydroneopterin <=> Glycolaldehyde + 6-(Hydroxymethyl)-7,8-dihydropterin (R03504, EC 4.1.2.25). Catalysed by 7,8-dihydroneopterin aldolase/epimerase/oxygenase: folB (LC071_12305).
8) 6-(Hydroxymethyl)-7,8-dihydropterin => 6-Hydroxymethyl-7,8-dihydropterin diphosphate. Reaction R03503. No gene is listed for this step.
9) From the product of step 7: 6-(Hydroxymethyl)-7,8-dihydropterin => Dihydropteroate. 6-(Hydroxymethyl)-7,8-dihydropterin + 4-Aminobenzoate <=> Dihydropteroate + H2O (R03066, EC 2.5.1.15). Catalysed by dihydropteroate synthase: folP (LC071_12300).
10) From the product of step 8: 6-Hydroxymethyl-7,8-dihydropterin diphosphate => Dihydropteroate. 6-Hydroxymethyl-7,8-dihydropterin diphosphate + 4-Aminobenzoate <=> Diphosphate + Dihydropteroate (R03067, EC 2.5.1.15). Catalysed by dihydropteroate synthase: folP.
11) Dihydropteroate => Dihydrofolate. ATP + Dihydropteroate + L-Glutamate <=> ADP + Orthophosphate + Dihydrofolate (R02237, EC 6.3.2.12, 6.3.2.17). Catalysed by dihydrofolate synthase / folylpolyglutamate synthase: LC071_05090.
12) Dihydrofolate <=> Tetrahydrofolate. Tetrahydrofolate + NAD+ <=> Dihydrofolate + NADH + H+ (R00936, EC 1.5.1.3). Catalysed by dihydrofolate reductase: LC071_00480. Alternatively: Tetrahydrofolate + NADP+ <=> Dihydrofolate + NADPH + H+ (R00939, EC 1.5.1.3). Catalysed by dihydrofolate reductase: LC071_00480.

[Reaction sequence 14]
1) L-Glutamine => Carbamoyl phosphate. 2 ATP + L-Glutamine + HCO3- + H2O <=> 2 ADP + Orthophosphate + L-Glutamate + Carbamoyl phosphate (R00575, EC 6.3.5.5). Catalysed by carbamoyl-phosphate synthase large subunit: carB (LC071_00685), LC071_09610; carbamoyl-phosphate synthase small subunit: LC071_00675, LC071_21660.
2) Carbamoyl phosphate => N-Carbamoyl-L-aspartate. Carbamoyl phosphate + L-Aspartate <=> Orthophosphate + N-Carbamoyl-L-aspartate (R01397, EC 2.1.3.2). Catalysed by aspartate carbamoyltransferase catalytic subunit: LC071_21650.
3) N-Carbamoyl-L-aspartate => (S)-Dihydroorotate. (S)-Dihydroorotate + H2O <=> N-Carbamoyl-L-aspartate (R01993, EC 3.5.2.3). Catalysed by dihydroorotase: LC071_21655.
4) (S)-Dihydroorotate => Orotate. (S)-Dihydroorotate + NAD+ <=> Orotate + H+ + NADH (R01869, EC 1.3.1.14). Catalysed by dihydroorotate dehydrogenase electron transfer subunit: LC071_21670; dihydroorotate dehydrogenase (NAD+) catalytic subunit: LC071_21675.
5) Orotate + 5-Phospho-alpha-D-ribose 1-diphosphate => Orotidine 5'-phosphate. Orotidine 5'-phosphate + Diphosphate <=> Orotate + 5-Phospho-alpha-D-ribose 1-diphosphate (R01870, EC 2.4.2.10). Catalysed by orotate phosphoribosyltransferase: pyrE (LC071_21685).
6) Orotidine 5'-phosphate => UMP. Orotidine 5'-phosphate <=> UMP + CO2 (R00965, EC 4.1.1.23). Catalysed by orotidine-5'-phosphate decarboxylase: pyrF (LC071_21680).

[Reaction sequence 15 (genes listed for only part of it)]
1) Sulfur-carrier protein => Adenylyl-[sulfur-carrier protein]. Reaction R07459. No gene is listed for this step.
2) Adenylyl-[sulfur-carrier protein] => Thiocarboxy-[sulfur-carrier protein]. [Enzyme]-S-sulfanylcysteine + Adenylyl-[sulfur-carrier protein] + Reduced acceptor <=> AMP + Thiocarboxy-[sulfur-carrier protein] + [Enzyme]-cysteine + Acceptor (R07461, EC 2.8.1.4). Catalysed by tRNA uracil 4-sulfurtransferase: thiI (LC071_05790).
3) New starting compound: Glycine => Iminoglycine. Glycine + Oxygen <=> Iminoglycine + Hydrogen peroxide (R07463, EC 1.4.3.19). Catalysed by glycine oxidase: thiO (LC071_03865).
4) 1-Deoxy-D-xylulose 5-phosphate + Iminoglycine + Thiocarboxy-[sulfur-carrier protein] => 2-[(2R,5Z)-2-Carboxy-4-methylthiazol-5(2H)-ylidene]ethyl phosphate. 1-Deoxy-D-xylulose 5-phosphate + Iminoglycine + Thiocarboxy-[sulfur-carrier protein] <=> 2-[(2R,5Z)-2-Carboxy-4-methylthiazol-5(2H)-ylidene]ethyl phosphate + Sulfur-carrier protein + 2 H2O (R10247, EC 2.8.1.10). Catalysed by thiazole synthase: LC071_03870.
5) 2-[(2R,5Z)-2-Carboxy-4-methylthiazol-5(2H)-ylidene]ethyl phosphate => 2-(2-Carboxy-4-methylthiazol-5-yl)ethyl phosphate. Reaction R09977. No gene is listed for this step.
6) New starting compound: Aminoimidazole ribotide => 4-Amino-2-methyl-5-(phosphooxymethyl)pyrimidine. Reaction R03472. No gene is listed for this step.
7) 4-Amino-2-methyl-5-(phosphooxymethyl)pyrimidine => 4-Amino-5-hydroxymethyl-2-methylpyrimidine diphosphate. ATP + 4-Amino-2-methyl-5-(phosphooxymethyl)pyrimidine <=> ADP + 4-Amino-5-hydroxymethyl-2-methylpyrimidine diphosphate (R04509, EC 2.7.4.7). Catalysed by hydroxymethylpyrimidine/phosphomethylpyrimidine kinase: thiD (LC071_03860).
8) 4-Amino-5-hydroxymethyl-2-methylpyrimidine diphosphate + 2-(2-Carboxy-4-methylthiazol-5-yl)ethyl phosphate => Thiamin monophosphate. 4-Amino-5-hydroxymethyl-2-methylpyrimidine diphosphate + 2-(2-Carboxy-4-methylthiazol-5-yl)ethyl phosphate <=> Thiamin monophosphate + Diphosphate + CO2 (R10712, EC 2.5.1.3). Catalysed by thiamine-phosphate pyrophosphorylase: thiE (LC071_03880).
9) Thiamin monophosphate => Thiamin diphosphate. ATP + Thiamin monophosphate <=> ADP + Thiamin diphosphate (R00617, EC 2.7.4.16). Catalysed by thiamine-monophosphate kinase: thiL (LC071_13285).

[Reaction sequence 16 (genes listed for only part of it)]
1) L-Tryptophan => L-Formylkynurenine. L-Tryptophan + Oxygen <=> L-Formylkynurenine (R00678, EC 1.13.11.11). Catalysed by tryptophan 2,3-dioxygenase: kynA (LC071_01075).
2) L-Formylkynurenine => L-Kynurenine. L-Formylkynurenine + H2O <=> Formate + L-Kynurenine (R01959, EC 3.5.1.9). Catalysed by arylformamidase: LC071_20005.
3) L-Kynurenine => 3-Hydroxy-L-kynurenine. Reaction R01960. No gene is listed for this step.
4) 3-Hydroxy-L-kynurenine => 3-Hydroxyanthranilate. 3-Hydroxy-L-kynurenine + H2O <=> 3-Hydroxyanthranilate + L-Alanine (R02668, EC 3.7.1.3). Catalysed by kynureninase: kynU (LC071_02270).
5) 3-Hydroxyanthranilate => 2-Amino-3-carboxymuconate semialdehyde. Reaction R02665. No gene is listed for this step.
6) 2-Amino-3-carboxymuconate semialdehyde => Quinolinate. Quinolinate + H2O <=> 2-Amino-3-carboxymuconate semialdehyde (R04293). Non-enzymatic.
7) Quinolinate => Nicotinate D-ribonucleotide. Nicotinate D-ribonucleotide + Diphosphate + CO2 <=> Quinolinate + 5-Phospho-alpha-D-ribose 1-diphosphate (R03348, EC 2.4.2.19). Catalysed by nicotinate-nucleotide pyrophosphorylase (carboxylating): nadC (LC071_04955).
8) Nicotinate D-ribonucleotide => Deamino-NAD+. ATP + Nicotinate D-ribonucleotide <=> Diphosphate + Deamino-NAD+ (R03005, EC 2.7.7.18). Catalysed by nicotinate-nucleotide adenylyltransferase: LC071_04445, nadD (LC071_09775).
9) Deamino-NAD+ => NAD+. Reaction R00189 or R00257. No gene is listed for this step.

[Reaction sequence 17 (genes listed for only part of it)]
1) L-Aspartate => Iminoaspartate. L-Aspartate + Oxygen <=> Iminoaspartate + Hydrogen peroxide (R00481, EC 1.4.3.16). Catalysed by L-aspartate oxidase: nadB (LC071_04960).
2) Iminoaspartate => Quinolinate. Quinolinate + 2 H2O + Orthophosphate <=> Iminoaspartate + Glycerone phosphate (R04292, EC 2.5.1.72). Catalysed by quinolinate synthase: nadA (LC071_04950).
3) Quinolinate => Nicotinate D-ribonucleotide. Reaction R03348 (nadC), as in step 7 of reaction sequence 16.
4) Nicotinate D-ribonucleotide => Deamino-NAD+. Reaction R03005 (LC071_04445, nadD), as in step 8 of reaction sequence 16.
5) Deamino-NAD+ => NAD+. Reaction R00189 or R00257. No gene is listed for this step.

[Reaction sequence 18 (genes listed for only part of it)]
1) IMP => N6-(1,2-Dicarboxyethyl)-AMP. Reaction R01135. No gene is listed for this step.
2) N6-(1,2-Dicarboxyethyl)-AMP => AMP. N6-(1,2-Dicarboxyethyl)-AMP <=> Fumarate + AMP (R01083, EC 4.3.2.2). Catalysed by adenylosuccinate lyase: purB (LC071_13515).
3) AMP => ADP. ATP + AMP <=> 2 ADP (R00127, EC 2.7.4.3). Catalysed by adenylate kinase: LC071_12670.
4) ADP => ATP. ATP + NDP <=> ADP + Nucleoside triphosphate (R00331, EC 2.7.4.6). Catalysed by nucleoside-diphosphate kinase: ndk.

[Reaction sequence 19 (genes listed for only part of it)]
1) Tetrahydrofolate => 5,10-Methylenetetrahydrofolate. 5,10-Methylenetetrahydrofolate + Glycine + H2O <=> Tetrahydrofolate + L-Serine (R00945, EC 2.1.2.1). Catalysed by glycine hydroxymethyltransferase: glyA (LC071_10430).
2) 5,10-Methylenetetrahydrofolate <=> 5,10-Methenyltetrahydrofolate. 5,10-Methylenetetrahydrofolate + NADP+ <=> 5,10-Methenyltetrahydrofolate + NADPH (R01220, EC 1.5.1.5). Catalysed by methylenetetrahydrofolate dehydrogenase (NADP+) / methenyltetrahydrofolate cyclohydrolase: LC071_02225.
3) 5,10-Methenyltetrahydrofolate <=> 10-Formyltetrahydrofolate. 5,10-Methenyltetrahydrofolate + H2O <=> 10-Formyltetrahydrofolate + H+ (R01655, EC 3.5.4.9). Catalysed by methylenetetrahydrofolate dehydrogenase (NADP+) / methenyltetrahydrofolate cyclohydrolase: LC071_02225.
4) 10-Formyltetrahydrofolate => Tetrahydrofolate. Reaction R00943. No gene is listed for this step.

[Further reactions]
* 2-Methoxy-6-all-trans-polyprenyl-1,4-benzoquinol => 5-Methoxy-2-methyl-3-(all-trans-polyprenyl)benzene-1,4-diol. S-Adenosyl-L-methionine + 2-Methoxy-6-all-trans-polyprenyl-1,4-benzoquinol <=> S-Adenosyl-L-homocysteine + 5-Methoxy-2-methyl-3-(all-trans-polyprenyl)benzene-1,4-diol (R09737, EC 2.1.1.201). Catalysed by demethylmenaquinone methyltransferase / 2-methoxy-6-polyprenyl-1,4-benzoquinol methylase: LC071_02590.
* D-Fructose 6-phosphate => D-Mannose 6-phosphate. D-Mannose 6-phosphate <=> D-Fructose 6-phosphate (R00772, EC 5.3.1.8). Catalysed by mannose-6-phosphate isomerase: manA (LC071_07560), manA (LC071_09840).
* D-Glucose 1-phosphate => UDP-glucose. UTP + D-Glucose 1-phosphate <=> Diphosphate + UDP-glucose (R00289, EC 2.7.7.9). Catalysed by UTP--glucose-1-phosphate uridylyltransferase: galU (LC071_08875), galU (LC071_09835).
* UDP-glucose => UDP-glucuronate. UDP-glucose + H2O + 2 NAD+ <=> UDP-glucuronate + 2 NADH + 2 H+ (R00286, EC 1.1.1.22). Catalysed by UDPglucose 6-dehydrogenase: LC071_06130, LC071_08530.
* 2-Oxo-3-hydroxy-4-phosphobutanoate <=> O-Phospho-4-hydroxy-L-threonine. O-Phospho-4-hydroxy-L-threonine + 2-Oxoglutarate <=> 2-Oxo-3-hydroxy-4-phosphobutanoate + L-Glutamate (R05085, EC 2.6.1.52). Catalysed by phosphoserine aminotransferase: serC (LC071_14970).
* Thiamin monophosphate => Thiamine. Thiamin monophosphate + H2O <=> Thiamine + Orthophosphate (R02135, EC 3.1.3.1). Catalysed by alkaline phosphatase: LC071_17485.
* Thiamine => Thiamin diphosphate. ATP + Thiamine <=> AMP + Thiamin diphosphate (R00619, EC 2.7.6.2). Catalysed by thiamine pyrophosphokinase: LC071_21790.
* (2R)-O-Phospho-3-sulfolactate => (2R)-3-Sulfolactate. (2R)-O-Phospho-3-sulfolactate + H2O <=> (2R)-3-Sulfolactate + Orthophosphate (R05789, EC 3.1.3.71). Catalysed by 2-phosphosulfolactate phosphatase: LC071_01670.
* 3-Aminopropanal => beta-Alanine. 3-Aminopropanal + NAD+ + H2O <=> beta-Alanine + NADH + H+ (R00904, EC 1.2.1.3). Catalysed by aldehyde dehydrogenase (NAD+): LC071_06285, LC071_11000, LC071_11300, LC071_13655, LC071_19385.
* [Lipoyl-carrier protein E2]-N6-octanoyl-L-lysine => Enzyme N6-(dihydrolipoyl)lysine. [Lipoyl-carrier protein E2]-N6-octanoyl-L-lysine + [Fe-S] cluster scaffold protein carrying a [4Fe-4S]2+ cluster + 2 S-Adenosyl-L-methionine + 2 Reduced [2Fe-2S] ferredoxin + 8 H+ <=> Enzyme N6-(dihydrolipoyl)lysine + [Fe-S] cluster scaffold protein + 2 Hydrogen sulfide + 4 Fe2+ + 2 L-Methionine + 2 5'-Deoxyadenosine + 2 Oxidized [2Fe-2S] ferredoxin (R12423, EC 2.8.1.8). Catalysed by lipoyl synthase: lipA.
* D-Ribose 5-phosphate + D-Glyceraldehyde 3-phosphate + L-Glutamine => Pyridoxal phosphate. D-Ribose 5-phosphate + D-Glyceraldehyde 3-phosphate + L-Glutamine <=> Pyridoxal phosphate + L-Glutamate + 3 H2O + Orthophosphate (R10089, EC 4.3.3.6). Catalysed by pyridoxal 5'-phosphate synthase pdxS subunit: pdxS (LC071_11915); pyridoxal 5'-phosphate synthase pdxT subunit: pdxT (LC071_11920).
* 4-Amino-4-deoxychorismate => 4-Aminobenzoate. 4-Amino-4-deoxychorismate <=> 4-Aminobenzoate + Pyruvate (R05553, EC 4.1.3.38). Catalysed by 4-amino-4-deoxychorismate lyase: pabC (LC071_12295).
* Heme => Heme O. Heme + H2O + trans,trans-Farnesyl diphosphate <=> Heme O + Diphosphate (R07411, EC 2.5.1.141). Catalysed by heme o synthase: cyoE (LC071_21295).
* GTP => 7,8-Dihydroneopterin 3'-triphosphate. GTP + H2O <=> 7,8-Dihydroneopterin 3'-triphosphate + Formate (R00424, EC 3.5.4.16). Catalysed by GTP cyclohydrolase IA: folE.
* 7,8-Dihydroneopterin 3'-triphosphate => 6-Pyruvoyltetrahydropterin. 7,8-Dihydroneopterin 3'-triphosphate <=> 6-Pyruvoyltetrahydropterin + Triphosphate (R04286, EC 4.2.3.12). Catalysed by 6-pyruvoyltetrahydropterin/6-carboxytetrahydropterin synthase: queD (LC071_15940).
* 4-Methyl-5-(2-phosphooxyethyl)thiazole + 4-Amino-5-hydroxymethyl-2-methylpyrimidine diphosphate => Thiamin monophosphate. 4-Amino-5-hydroxymethyl-2-methylpyrimidine diphosphate + 4-Methyl-5-(2-phosphooxyethyl)thiazole <=> Diphosphate + Thiamin monophosphate (R03223, EC 2.5.1.3). Catalysed by thiamine-phosphate pyrophosphorylase: thiE.
* NAD+ => NADP+. ATP + NAD+ <=> ADP + NADP+ (R00104, EC 2.7.1.23). Catalysed by NAD+ kinase: LC071_05765, LC071_20805.
* Dihydrofolate <=> Folate. Dihydrofolate + NAD+ <=> Folate + NADH + H+ (R02235, EC 1.5.1.3). Catalysed by dihydrofolate reductase: LC071_00480.
* Folate => Tetrahydrofolate. Tetrahydrofolate + 2 NAD+ <=> Folate + 2 NADH + 2 H+ (R00937, EC 1.5.1.3). Catalysed by dihydrofolate reductase: LC071_00480.
* Tetrahydrofolate <=> THF-L-glutamate. ATP + Tetrahydrofolate + L-Glutamate <=> ADP + Orthophosphate + THF-L-glutamate (R00942, EC 6.3.2.17). Catalysed by dihydrofolate synthase / folylpolyglutamate synthase: LC071_05090.
* Folate => Tetrahydrofolate. Tetrahydrofolate + 2 NADP+ <=> Folate + 2 NADPH + 2 H+ (R00940, EC 1.5.1.3). Catalysed by dihydrofolate reductase: LC071_00480.
* Dihydrofolate <=> Folate. Dihydrofolate + NADP+ <=> Folate + NADPH + H+ (R02236, EC 1.5.1.3). Catalysed by dihydrofolate reductase: LC071_00480.
* Thiamine => 5-(2-Hydroxyethyl)-4-methylthiazole + 4-Amino-5-hydroxymethyl-2-methylpyrimidine. Thiamine + H2O <=> 4-Amino-5-hydroxymethyl-2-methylpyrimidine + 5-(2-Hydroxyethyl)-4-methylthiazole + H+ (R02133, EC 3.5.99.2). Catalysed by thiaminase (transcriptional activator TenA): tenA (LC071_20480).
* 4-Amino-5-hydroxymethyl-2-methylpyrimidine => 4-Amino-2-methyl-5-(phosphooxymethyl)pyrimidine. ATP + 4-Amino-5-hydroxymethyl-2-methylpyrimidine <=> ADP + 4-Amino-2-methyl-5-(phosphooxymethyl)pyrimidine (R03471, EC 2.7.1.49). Catalysed by hydroxymethylpyrimidine/phosphomethylpyrimidine kinase: thiD.
* Enzyme N6-(dihydrolipoyl)lysine <=> Enzyme N6-(lipoyl)lysine. Enzyme N6-(dihydrolipoyl)lysine + NAD+ <=> Enzyme N6-(lipoyl)lysine + NADH + H+ (R07618, EC 1.8.1.4). Catalysed by dihydrolipoyl dehydrogenase: lpdA (LC071_03515), LC071_15245, lpdA (LC071_21150).
* L-Methionine => S-Adenosyl-L-methionine. Orthophosphate + Diphosphate + S-Adenosyl-L-methionine <=> ATP + L-Methionine + H2O (R00177, EC 2.5.1.6). Catalysed by S-adenosylmethionine synthetase: metK (LC071_06140).
* Nicotinate => Nicotinate D-ribonucleotide. Nicotinate D-ribonucleotide + Diphosphate + ADP + Orthophosphate <=> Nicotinate + 5-Phospho-alpha-D-ribose 1-diphosphate + ATP + H2O + H+ (R01724, EC 6.3.4.21). Catalysed by nicotinate phosphoribosyltransferase: LC071_05895, LC071_09780.
* Cob(I)alamin => Cobamide coenzyme. ATP + Cob(I)alamin <=> Triphosphate + Cobamide coenzyme (R01492, EC 2.5.1.17). Catalysed by cob(I)alamin adenosyltransferase: LC071_14520.
* 3-(4-Hydroxyphenyl)pyruvate => Homogentisate. 3-(4-Hydroxyphenyl)pyruvate + Oxygen <=> Homogentisate + CO2 (R02521, EC 1.13.11.27). Catalysed by 4-hydroxyphenylpyruvate dioxygenase: hppD (LC071_11950).
* L-Cysteine => [Enzyme]-S-sulfanylcysteine. [Enzyme]-cysteine + L-Cysteine <=> [Enzyme]-S-sulfanylcysteine + L-Alanine (R07460, EC 2.8.1.7). Catalysed by cysteine desulfurase: LC071_04780, LC071_04965, LC071_05795, LC071_18480.
* Octanoic acid => [Lipoyl-carrier protein E2]-N6-octanoyl-L-lysine. ATP + Octanoic acid + Lipoyl-carrier protein E2 <=> [Lipoyl-carrier protein E2]-N6-octanoyl-L-lysine + AMP + Diphosphate (R12429, EC 6.3.1.20). Catalysed by lipoate---protein ligase: LC071_15145.
* 7,8-Dihydrobiopterin => Tetrahydrobiopterin. Tetrahydrobiopterin + NADP+ <=> 7,8-Dihydrobiopterin + NADPH + H+ (R11765, EC 1.5.1.3). Catalysed by dihydrofolate reductase: LC071_00480.
* THF-polyglutamate <=> THF-polyglutamate. ATP + THF-polyglutamate(n) + L-Glutamate <=> ADP + Orthophosphate + THF-polyglutamate(n+1) (R04241, EC 6.3.2.17). Catalysed by dihydrofolate synthase / folylpolyglutamate synthase: LC071_05090.

The pathway described above: Biosynthesis of cofactors - Guptibacillus hwajinpoensis
KEGG pathway phj01240

[Modules complete in this genome]
* Riboflavin biosynthesis, plants and bacteria, GTP => riboflavin/FMN/FAD (M00125)
* Pyrimidine ribonucleotide biosynthesis, UMP => UDP/UTP,CDP/CTP (M00052)
* Menaquinone biosynthesis, chorismate (+ polyprenyl-PP) => menaquinol (M00116)
* Pantothenate biosynthesis, valine/L-aspartate => pantothenate (M00119)
* Coenzyme A biosynthesis, pantothenate => CoA (M00120)
* Siroheme biosynthesis, glutamyl-tRNA => siroheme (M00846)
* Lipoic acid biosynthesis, animals and bacteria, octanoyl-ACP => dihydrolipoyl-H => dihydrolipoyl-E2 (M00883)
* Molybdenum cofactor biosynthesis, GTP => molybdenum cofactor (M00880)
* Heme biosynthesis, bacteria, glutamyl-tRNA => coproporphyrin III => heme (M00926)
* Pyridoxal phosphate biosynthesis, R5P + glyceraldehyde-3P + glutamine => pyridoxal-P (M00916)
